AGORA2 Enterococcus faecium LCT EF90: N-glycan degradation
Organism: Enterococcus faecium LCT EF90
6 reactions and 11 genes.

- alpha-L-Fucoside + Water <-> L-fucose + alcohol in the cytosol. alpha-L-fucoside fucohydrolase, encoded by WP_025477972.1.
- CMP-N-acetyl-beta-neuraminate(2-) + alpha-N-acetylneuraminosyl-(2->3)-beta-D-galactosyl-(1->4)-beta-D-glucosylceramide(1-) <-> CMP + GD3 + proton in the cytosol. CMP-N-acetylneuraminate:alpha-N-acetylneuraminyl-2,3-beta-D-galactoside alpha-2,8-N-acetylneuraminyltransferase, encoded by W75_RS0111515.
- alpha-N-Acetylneuraminyl-2,3-beta-D-galactosyl-R + CMP-N-acetyl-beta-neuraminate(2-) <-> alpha-N-Acetylneuraminyl-2,8-alpha-N-acetylneuraminyl-2,3-beta-D- galactosyl-R + CMP + proton in the cytosol. CMP-N-acetylneuraminate:alpha-N-acetylneuraminyl-2,3-beta-D-galactoside alpha-2,8-N-acetylneuraminyltransferase, encoded by W75_RS0111515.
- N-acetylneuraminate + GT1b <-> GQ1 + Water in the cytosol. Acylneuraminyl hydrolase, encoded by WP_002336091.1 or W75_RS0104020 or W75_RS0107690 or WP_002335587.1 or W75_RS0110455 or W75_RS0102630.
- N-acetylneuraminate + D-galactosyl-N-acylsphingosine + proton <-> N-Acetylneuraminyl-Galactosylceramide + Water in the cytosol. Acylneuraminyl hydrolase, encoded by WP_002336091.1 or W75_RS0104020 or W75_RS0107690 or WP_002335587.1 or W75_RS0110455 or W75_RS0102630.
- ganglioside GM1 + Water <-> N-Acetyl-D-galactosaminyl-1,4-beta-N-acetylneuraminyl-2,3-alpha-D- galactosyl-1,4-beta-D-glucosylceramide + D-Galactose in the cytosol. D-Galactosyl-N-acetyl-D-galactosaminyl-(N-acetylneuraminyl)-D- galactosyl-D-glucosylceramide galactohydrolase, encoded by WP_025477979.1 or WP_002290563.1 or WP_016853236.1.

Genes: WP_025477972.1, W75_RS0111515, WP_002336091.1, W75_RS0104020, W75_RS0107690, WP_002335587.1, W75_RS0110455, W75_RS0102630, WP_025477979.1, WP_002290563.1, WP_016853236.1